Path2Models BMID000000142568: Aflatoxin biosynthesis
Organism: Bacillus sp. JS
1 reaction and 6 genes.
The model assigns no subsystems; reactions are grouped by the KEGG pathway of their KEGG reaction, so a group may be only a fragment of its pathway. Arrows are two-way because the pipeline did not curate directions.

reaction | equation | compartment | EC | gene rule | PMID
MNXR358_i: Acetyl-CoA:carbon-dioxide ligase (ADP-forming) | H(+) + malonyl-CoA(5-) + ADP + phosphate <=> acetyl-CoA(4-) + ATP + bicarbonate | intracellular | 6.4.1.2 | MY9_1991 or MY9_1992 or MY9_2456 or MY9_2457 or MY9_2914 or MY9_2915 | -